A KEGG organism pathway
Organism: Escherichia coli O139:H28 E24377A (ETEC) (Prokaryotes > Bacteria > Enterobacteria > Escherichia)
Derived from the reference map by orthology, which does not show that the pathway is active here.

[Reactions]
- 3-[(3aS,4S,5R,7aS)-5-Hydroxy-7a-methyl-1-oxooctahydro-1H-inden-4-yl]-3-oxopropanoyl-CoA => Acetyl-CoA + (3aS,4S,5R,7aS)-5-Hydroxy-7a-methyl-1-oxooctahydro-1H-indene-4-carboxyl-CoA. 3-[(3aS,4S,5R,7aS)-5-Hydroxy-7a-methyl-1-oxooctahydro-1H-inden-4-yl]-3-oxopropanoyl-CoA + CoA <=> (3aS,4S,5R,7aS)-5-Hydroxy-7a-methyl-1-oxooctahydro-1H-indene-4-carboxyl-CoA + Acetyl-CoA (R13479, EC 2.3.1.16). Catalysed by acetyl-CoA acyltransferase: fadI (EcE24377A_2638), fadA (EcE24377A_4364).
- 9-Carboxy-6-methyl-3,7-dioxononanoyl-CoA => Acetyl-CoA + 7-Carboxy-4-methyl-5-oxoheptanoyl-CoA. 9-Carboxy-6-methyl-3,7-dioxononanoyl-CoA + CoA <=> 7-Carboxy-4-methyl-5-oxoheptanoyl-CoA + Acetyl-CoA (R13483, EC 2.3.1.16). Catalysed by acetyl-CoA acyltransferase: fadI, fadA.
- 3,24-Dioxocholest-4-en-26-oyl-CoA => Propanoyl-CoA + 3-Oxochol-4-en-24-oyl-CoA. 3,24-Dioxocholest-4-en-26-oyl-CoA + CoA <=> 3-Oxochol-4-en-24-oyl-CoA + Propanoyl-CoA (R13467, EC 2.3.1.16). Catalysed by acetyl-CoA acyltransferase: fadI, fadA.
- 3,22-Dioxochol-4-en-24-oyl-CoA => Acetyl-CoA + 3-Oxopregnene-20-carboxyl-CoA. 3,22-Dioxochol-4-en-24-oyl-CoA + CoA <=> 3-Oxopregnene-20-carboxyl-CoA + Acetyl-CoA (R13471, EC 2.3.1.16). Catalysed by acetyl-CoA acyltransferase: fadI, fadA.

The pathway described above: Steroid degradation - Escherichia coli O139:H28 E24377A (ETEC)
KEGG pathway ecw00984
Class: Metabolism > Xenobiotics biodegradation and metabolism
